reduced_model_S8 (LewisLabUCSD/iCHO3K): EICOSANOID METABOLISM
Organism: an organism or community that the file does not name
51 reactions and 44 genes.

reaction | equation | compartment | EC | gene rule | PMID
ALOX52: Arachidonate 5-lipoxygenase | 5-hydroperoxy-6-trans-8,11,14-cis-eicosatetraenoate → h2o + leukotriene a4 cytosol | cytosol | 1.13.11.34 | Alox5 | -
LTA4H: Leukotriene A-4 hydrolase | h2o + leukotriene a4 cytosol → 5,12-dihydroxy-6,8,10,14-eicosatetraenoic acid | cytosol | 3.3.2.6 | Lta4h | -
HMR_1126: GapFill-R03866 | H+ + o2 + NADPH + 5,12-dihydroxy-6,8,10,14-eicosatetraenoic acid ⇌ h2o + NADP+ + w-hydroxyl leukotriene b4 | cytosol | - | LOC100755384 or LOC100761725 or LOC100773031 or LOC100773326 or LOC100774306 or LOC100774594 | -
HMR_1129: Alcohol Dehydrogenase | NAD+ + w-hydroxyl leukotriene b4 ⇌ H+ + NADH + 20-oxo-leukotriene b4 | cytosol | - | Adhfe1 or LOC100767061 or Adh7 or Adh5 or LOC100767633 | -
RE3012C: RE3012 | h2o + NAD+ + 20-oxo-leukotriene b4 ⇌ 2 H+ + NADH + w-carboxy leukotriene b4 | cytosol | - | Aldh9a1 or LOC100757371 | -
RE3597C: RE3597 | H+ + NADPH + w-carboxy leukotriene b4 ⇌ NADP+ + 20-cooh-10,11-dihydro-ltb4 | cytosol | - | - | -
RE3437C: RE3437 | 10,11-dihydro-20-trihydroxy-leukotriene b4 ⇌ H+ + h2o + 20-cooh-10,11-dihydro-ltb4 | cytosol | - | - | -
RE3010C: RE3010 | NAD+ + 5,12-dihydroxy-6,8,10,14-eicosatetraenoic acid ⇌ H+ + NADH + 12-oxo-leukotriene b4 | cytosol | - | Chcr2 or LOC100752270 or Chcr1 or Cbr3 | -
RE3430C: RE3430 | H+ + NADPH + 12-oxo-leukotriene b4 ⇌ NADP+ + 10,11-dihydro-12-oxo-ltb4 | cytosol | - | - | -
RE3432C: RE3432 | H+ + NADPH + 10,11-dihydro-12-oxo-ltb4 ⇌ NADP+ + 10,11-dihydro-leukotriene b4 | cytosol | - | Chcr2 or LOC100752270 or Chcr1 or Cbr3 | -
RE3431C: RE3431 | 10,11-dihydro-leukotriene b4 ⇌ 10,11-dihydro-12-epi-leukotriene b4 | cytosol | - | - | -
RE3434C: RE3434 | H+ + o2 + NADPH + 10,11-dihydro-12-epi-leukotriene b4 → h2o + NADP+ + 20-oh-10,11-dihydro-leukotriene b4 | cytosol | - | - | -
RE3436C: RE3436 | H+ + o2 + NADPH + 20-oh-10,11-dihydro-leukotriene b4 → h2o + NADP+ + 10,11-dihydro-20-dihydroxy-ltb4 | cytosol | - | - | -
RE3435C: RE3435 | H+ + o2 + NADPH + 10,11-dihydro-20-dihydroxy-ltb4 → h2o + NADP+ + 10,11-dihydro-20-trihydroxy-leukotriene b4 | cytosol | - | - | -
HMR_1280: Carbonyl Reductase (NADPH) | NADP+ + 10,11-dihydro-12-epi-leukotriene b4 ⇌ H+ + NADPH + 10,11-dihydro-12-oxo-ltb4 | cytosol | - | LOC100771290 or Cbr3 | -
LTB4DH: NADP-Dependent Leukotriene B4 12-Hydroxydehydrogenase | NADP+ + 5,12-dihydroxy-6,8,10,14-eicosatetraenoic acid → H+ + NADPH + 12-oxo-leukotriene b4 | cytosol | - | Ptgr1 | -
HMR_1305: Prostaglandin-Endoperoxide Synthase | 2 o2 + arachidonic acid → prostaglandin-g2 | endoplasmic reticulum | - | Ptgs2 or Ptgs1 | -
HMR_1307: Prostaglandin-Endoperoxide Synthase | 2 H+ + prostaglandin-g2 → h2o + prostaglandin h2 | endoplasmic reticulum | - | Ptgs2 or Ptgs1 | -
TXASr: Thromboxane-A synthase | prostaglandin h2 → thromboxane a2 | endoplasmic reticulum | 5.3.99.5 | Tbxas1 | -
TXB2r: Formation of Thromboxane B2 | h2o + thromboxane a2 ⇌ thromboxane b2 | endoplasmic reticulum | - | Slc27a5 | -
HMR_1390: Prostaglandin-Endoperoxide Synthase | 2 o2 + dihomo-gamma-linolenic acid (n-6) → prostaglandin g1 | cytosol | - | Ptgs2 or Ptgs1 | -
LTC4Sr: Leukotriene C4 synthase | reduced glutathione + leukotriene a4 cytosol → leukotriene c4 er | endoplasmic reticulum | 4.4.1.20 | Mgst2 or Mgst3 or Mgst1 | -
GGT5r: Gamma-glutamyltransferase 5 | h2o + leukotriene c4 er ⇌ l-glutamate(1-) + leukotriene d4 er | endoplasmic reticulum | 3.4.19.14 | Ggt5 | -
PGS: Prostaglandin G/H synthase | H+ + 2 o2 + NADPH + arachidonic acid → h2o + NADP+ + prostaglandin h2 | cytosol | - | Ptgs2 or Ptgs1 | -
PGESc: Prostaglandin-E Synthase | prostaglandin h2 → prostaglandin e2 | cytosol | 5.3.99.3 | Ptges3 | -
CBR2: Carbonyl reductase [NADPH] 1 | H+ + NADPH + prostaglandin e2 → NADP+ + prostaglandin f2alpha | cytosol | 1.1.1.189 | Chcr2 or LOC100752270 or Chcr1 or LOC100753466 | -
RE2069C: RE2069 | H+ + prostaglandin e2 ⇌ h2o + prostaglandin-b2 | cytosol | - | - | -
PROSTE2S: Prostaglandin-E2 Synthase | H+ + prostaglandin e2 ⇌ h2o + prostaglandin-b2 | cytosol | - | Ptgs2 or Ptgs1 | -
PROSTGA2S: Prostaglandin A2 synthase | h2o + prostaglandin a2 ⇌ prostaglandin e2 | cytosol | - | Rpp14 or Scarf2 | -
PGSr: Prostaglandin G/H synthase | 2 o2 + H+ + NADPH + arachidonic acid → h2o + NADP+ + prostaglandin h2 | endoplasmic reticulum | - | Ptgs2 or Ptgs1 | -
RE3010M: RE3010 | NAD+ + leukotriene b4(1-) ⇌ H+ + NADH + 12-oxo-leukotriene b4 | mitochondrion | - | LOC100771290 | -
RE3432M: RE3432 | H+ + NADPH + 10,11-dihydro-12-oxo-ltb4 ⇌ NADP+ + 10,11-dihydro-12-epi-leukotriene b4 | mitochondrion | - | LOC100771290 | -
RE3446M: RE3446 | CoA + atp c10h12n5o13p3 + 10,11-dihydro-12-epi-leukotriene b4 ⇌ amp c10h12n5o7p + diphosphate + 10,11-dihydro-ltb4-coa | mitochondrion | - | Acsl6 or Acsl5 or Acsl3 or Acsl1 or Acsl4 | -
HMR_1264: Long-Chain-Fatty-Acid Coenzyme A Ligase | CoA + atp c10h12n5o13p3 + 10,11-dihydro-leukotriene b4 ⇌ amp c10h12n5o7p + diphosphate + 10,11-dihydro-ltb4-coa | mitochondrion | - | Acsl4 or Acsbg1 or Acsl3 or Acsbg2 or Slc27a2 or Acsl1 or Acsl6 or Acsl5 | -
RE3432X: RE3432 | H+ + NADPH + 10,11-dihydro-12-oxo-ltb4 ⇌ NADP+ + 10,11-dihydro-12-epi-leukotriene b4 | peroxisome | - | LOC100771290 | -
RE3446X: RE3446 | CoA + atp c10h12n5o13p3 + 10,11-dihydro-12-epi-leukotriene b4 ⇌ diphosphate + amp c10h12n5o7p + 10,11-dihydro-ltb4-coa | peroxisome | - | Acsl6 or Acsl3 or Acsl1 or Acsl4 or Slc27a2 or Acsl5 | -
HMR_1266: Long-Chain-Fatty-Acid Coenzyme A Ligase | CoA + atp c10h12n5o13p3 + 10,11-dihydro-leukotriene b4 ⇌ diphosphate + amp c10h12n5o7p + 10,11-dihydro-ltb4-coa | peroxisome | - | Acsl4 or Acsbg1 or Acsl3 or Acsbg2 or Slc27a2 or Acsl1 or Acsl6 or Acsl5 | -
RE3485C: RE3485 | o2 + 5,8,11,14,17-eicosapentenoic acid → 5-hydroperoxy-epa | cytosol | - | - | -
RE3493C: RE3493 | 2 H+ + 5-hydroperoxy-epa ⇌ h2o + 5-hepe; 5-hydroxyeicosapentaenoate | cytosol | - | - | -
RE3496C: RE3496 | pgh3 ⇌ prostaglandin e3 | cytosol | - | - | -
PROSTE3S: Prostaglandin-E Synthase | prostaglandin h3 ⇌ prostaglandin e3 | cytosol | - | - | -
RE3496N: RE3496 | pgh3 ⇌ prostaglandin e3 | nucleus | - | Ptges3 | -
RE3587C: RE3587 | prostaglandin h1 ⇌ prostaglandin e1 | cytosol | - | - | -
PROSTE1S: Prostaglandin-E1 Synthase | prostaglandin e1 ⇌ h2o + prostaglandin a1 | cytosol | - | Rpp14 or Scarf2 | -
PROSTA1I: Prostaglandin-A1 Delta-Isomerase | prostaglandin a1 ⇌ prostaglandin c1 | cytosol | - | - | -
PROSTC1I: Prostaglandin-C1 Delta-Isomerase | prostaglandin c1 ⇌ prostaglandin-b1 | cytosol | - | - | -
HMR_1102: Carbonyl Reductase (NADPH) | NADP+ + leukotriene b4(1-) → H+ + NADPH + 12-oxo-leukotriene b4 | mitochondrion | - | Cbr3 | -
HMR_1232: Carbonyl Reductase (NADPH) | H+ + NADPH + 10,11-dihydro-12-oxo-ltb4 → NADP+ + 10,11-dihydro-leukotriene b4 | mitochondrion | - | Cbr3 | -
HMR_1233: Carbonyl Reductase (NADPH) | H+ + NADPH + 10,11-dihydro-12-oxo-ltb4 → NADP+ + 10,11-dihydro-leukotriene b4 | peroxisome | - | Cbr3 | -
PRSOTGEPS: Prostaglandin-Endoperoxide Synthase | 2 H+ + 2 o2 + NADPH + 5,8,11,14,17-eicosapentenoic acid → h2o + NADP+ + prostaglandin h3 | cytosol | - | Ptgs2 or Ptgs1 | -
TXB2DH: NAD Dependent 11-Hydroxythromboxane B2 Dehydrogenase | NAD+ + thromboxane-b2 → H+ + NADH + 11-Dehydro-thromboxane B2 | cytosol | - | LOC100757658 or Aldh7a1 or Aldh9a1 or Aldh1b1 | -